Glycolysis/gluconeogenesis in Cutibacterium acnes HL110PA3
Subsystem of AGORA2 Cutibacterium acnes HL110PA3, a genome-scale metabolic model of Cutibacterium acnes HL110PA3, version 2.01. It holds 34 reactions and 49 genes.

1. 6-phospho-beta-glucosidase (6PHBG), EC 3.2.1.86
   H2O + Salicin 6-phosphate -> 2-(Hydroxymethyl)phenol + D-Glucose 6-phosphate  (cytosol)
   Genes: HMPREF9577_RS03010 or WP_002533635.1 or WP_002512769.1 or HMPREF9577_RS09000

2. alpha-D-Glucose 6-phosphate ketol-isomerase (G6PI), EC 5.3.1.9
   D-Glucose 6-phosphate <-> beta-D-glucose 6-phosphate  (cytosol)
   Genes: WP_002514562.1 or HMPREF9577_RS03970

3. beta-D-Glucose 6-phosphate ketol-isomerase (G6PI3), EC 5.3.1.9
   beta-D-glucose 6-phosphate <-> D-Fructose 6-phosphate  (cytosol)
   Genes: WP_002514562.1 or HMPREF9577_RS03970

4. Phosphofructokinase (PFK), EC 2.7.1.11
   ATP + D-Fructose 6-phosphate -> ADP + D-Fructose 1,6-bisphosphate + H+  (cytosol)
   Genes: 765079.3.2328_24.peg or 765079.3.401_22.peg

5. Fructose-Bisphosphate Aldolase (FBA), EC 4.1.2.13
   D-Fructose 1,6-bisphosphate <-> Dihydroxyacetone phosphate + Glyceraldehyde 3-phosphate  (cytosol)
   Genes: 765079.3.1399_5.peg or 765079.3.1411_4.peg

6. Triose-Phosphate Isomerase (TPI), EC 5.3.1.1
   Dihydroxyacetone phosphate <-> Glyceraldehyde 3-phosphate  (cytosol)
   Genes: 765079.3.2047_45.peg

7. Glyceraldehyde-3-Phosphate Dehydrogenase (GAPD), EC 1.2.1.12, 1.2.1.59
   Glyceraldehyde 3-phosphate + NAD+ + phosphate <-> 3-Phospho-D-glyceroyl phosphate + H+ + NADH  (cytosol)

8. Diphosphoglyceromutase (DPGM), EC 5.4.2.4
   3-Phospho-D-glyceroyl phosphate <-> 2,3-bisphosphonato-D-glycerate(5-) + H+  (cytosol)
   Genes: WP_002514724.1

9. Phosphoglycerate Kinase (PGK), EC 2.7.2.3
   3-Phospho-D-glycerate + ATP <-> 3-Phospho-D-glyceroyl phosphate + ADP  (cytosol)
   Genes: 765079.3.2048_30.peg

10. Pyrophosphate--fructose 6-phosphate 1-phosphotransferase, beta subunit (EC 2.7.1.90) (PFK(ppi))
   D-Fructose 6-phosphate + Diphosphate -> D-Fructose 1,6-bisphosphate + H+ + phosphate  (cytosol)
   Genes: 765079.3.1800_26.peg

11. Glucose-6-Phosphate Isomerase (PGI), EC 5.3.1.9
   D-Glucose 6-phosphate <-> D-Fructose 6-phosphate  (cytosol)
   Genes: 765079.3.1513_27.peg

12. Phosphoglucomutase (PGMT), EC 5.4.2.2, 5.4.2.5, 5.4.2.8
   D-Glucose 1-phosphate <-> D-Glucose 6-phosphate  (cytosol)
   Genes: HMPREF9577_RS02815

13. Salicin 6 phosphate glucohydrolase (6PHBG2), EC 3.2.1.86
   H2O + Salicin 6-phosphate -> 2-(Hydroxymethyl)phenol + beta-D-glucose 6-phosphate  (cytosol)
   Genes: (HMPREF9577_RS03010 or HMPREF9577_RS09000 or WP_002533635.1 or WP_002512769.1) or (WP_002512769.1 or WP_002533635.1 or HMPREF9577_RS09000 or HMPREF9577_RS03010)

14. Arbutin 6-phosphate glucohydrolase (AB6PGH), EC 3.2.1.86
   Arbutin 6-phosphate + H2O -> D-Glucose 6-phosphate + Hydroquinone  (cytosol)
   Genes: HMPREF9577_RS03010 or WP_002512769.1 or WP_002533635.1 or HMPREF9577_RS09000

15. Arbutin 6-phosphate glucohydrolase (AB6PGH2), EC 3.2.1.86
   Arbutin 6-phosphate + H2O -> beta-D-glucose 6-phosphate + Hydroquinone  (cytosol)
   Genes: (WP_002512769.1 or WP_002533635.1 or HMPREF9577_RS09000 or HMPREF9577_RS03010) or (HMPREF9577_RS03010 or HMPREF9577_RS09000 or WP_002512769.1 or WP_002533635.1)

16. alcohol dehydrogenase (ethanol) (ALCD2x), EC 1.1.1.1, 1.1.1.71
   Ethanol + NAD+ <-> Acetaldehyde + H+ + NADH  (cytosol)
   Genes: (WP_032499880.1 or HMPREF9577_RS09155 or WP_002521768.1 or HMPREF9577_RS02660) or (HMPREF9577_RS02660 or HMPREF9577_RS09155 or WP_032499880.1 or WP_002521768.1)

17. Aldehyde Dehydrogenase (Acetaldehyde, NAD) (ALDD2x), EC 1.2.1.3, 1.2.1.5
   Acetaldehyde + H2O + NAD+ -> Acetate + 2 H+ + NADH  (cytosol)
   Genes: WP_002514744.1

18. Acetyl Coenzyme A Synthetase (ACS), EC 6.2.1.1
   Acetate + ATP + CoA -> Acetyl-CoA + AMP + Diphosphate  (cytosol)
   Genes: HMPREF9577_RS01865

19. 6-phospho-beta-glucosidase (BGLA1), EC 3.2.1.86
   6-Phospho-beta-D-glucosyl-(1,4)-D-glucose + H2O -> D-Glucose 6-phosphate + D-glucose  (cytosol)
   Genes: (HMPREF9577_RS09000 or WP_002512769.1 or WP_002533635.1 or HMPREF9577_RS03010) or (HMPREF9577_RS03010 or HMPREF9577_RS09000 or WP_002533635.1 or WP_002512769.1)

20. aldose 1-epimerase (glucose), reversible (GALM1r), EC 5.1.3.3
   beta D-glucose <-> D-glucose  (cytosol)
   Genes: HMPREF9577_RS02370 or WP_002520704.1 or WP_002513703.1

21. Hexokinase (D-Glucose:ATP) (HEX1), EC 2.7.1.1, 2.7.1.2
   ATP + D-glucose -> ADP + D-Glucose 6-phosphate + H+  (cytosol)
   Genes: WP_002521859.1

22. Enolase (ENO), EC 4.2.1.11
   D-Glycerate 2-phosphate <-> H2O + Phosphoenolpyruvate  (cytosol)
   Genes: 765079.3.894_3.peg

23. Pyruvate Kinase (PYK), EC 2.7.1.40
   ADP + H+ + Phosphoenolpyruvate -> ATP + Pyruvate  (cytosol)
   Genes: 765079.3.2090_36.peg

24. Pyruvate,phosphate dikinase. (PPDK), EC 2.7.9.1
   ATP + phosphate + Pyruvate -> AMP + H+ + Phosphoenolpyruvate + Diphosphate  (cytosol)
   Genes: WP_002514490.1 or HMPREF9577_RS04260

25. fructose-1-phosphate kinase (FRUK), EC 2.7.1.56
   ATP + D-Fructose 1-phosphate -> ADP + D-Fructose 1,6-bisphosphate + H+  (cytosol)
   Genes: ((WP_002512859.1 or HMPREF9577_RS08565) and unknown gene) or (WP_002514638.1 or WP_002512636.1 or HMPREF9577_RS09615 or HMPREF9577_RS00085)

26. glucose-1-phosphate adenylyltransferase (GLGC), EC 2.7.7.27
   ATP + D-Glucose 1-phosphate + H+ -> ADP alpha-D-glucoside(2-) + Diphosphate  (cytosol)
   Genes: unknown gene and (WP_002515129.1 or HMPREF9577_RS00815)

27. ATPD-glucose 6-phosphotransferase (HEXb), EC 2.7.1.1
   ATP + beta D-glucose -> ADP + beta-D-glucose 6-phosphate + H+  (cytosol)
   Genes: WP_002521859.1

28. Bifurcating L-Lactate Dehydrogenase (LDH_L2)
   L-lactate [cytosol] + NAD+ [cytosol] -> H+ [extracellular space] + NADH [cytosol] + Pyruvate [cytosol]

29. pyruvate dehydrogenase (dihydrolipoamide dehydrogenase) (PDHc), EC 1.8.1.4
   dihydrolipoamide + NAD+ -> H+ + lipoamide + NADH  (cytosol)
   Genes: HMPREF9577_RS05920 or (HMPREF9577_RS03400 or HMPREF9577_RS09690)

30. 3-Phospho-D-erythronate hydro-lyase (PEHL)
   3-Phospho-D-erythronate <-> H2O + Phosphoenol-4-deoxy-3-tetrulosonate  (cytosol)
   Genes: WP_002521779.1 or HMPREF9577_RS01835

31. Phosphofructokinase (PFK_2), EC 2.7.1.11
   ATP + D-Tagatose 6-phosphate -> ADP + H+ + D-Tagatose 1,6-biphosphate  (cytosol)
   Genes: (unknown gene and (HMPREF9577_RS08565 or WP_002512859.1)) or (WP_032499749.1 or WP_002532461.1 or HMPREF9577_RS08840) or WP_002513267.1 or (HMPREF9577_RS00085 or HMPREF9577_RS09615 or WP_002512636.1 or WP_002514638.1)

32. Phosphoglycerate Mutase (PGM), EC 5.4.2.1, 5.4.2.11, 5.4.2.12
   D-Glycerate 2-phosphate <-> 3-Phospho-D-glycerate  (cytosol)
   Genes: 765079.3.694_33.peg

33. D-Glycerate-3-phosphate phosphohydrolase (GLY3PPH)
   3-Phospho-D-glycerate + H2O -> D-glycerate + phosphate  (cytosol)
   Genes: HMPREF9577_RS10210

34. D-Glyceraldehyde:NAD+ Oxidoreductase Ec:1.2.1.3 (r0392)
   D-Glyceraldehyde + H2O + NAD+ <-> D-glycerate + 2 H+ + NADH  (cytosol)
   Genes: WP_002514744.1

Genes: HMPREF9577_RS03010, WP_002533635.1, WP_002512769.1, HMPREF9577_RS09000, HMPREF9577_RS01865, WP_032499880.1, HMPREF9577_RS09155, WP_002521768.1, HMPREF9577_RS02660, WP_002514744.1, WP_002514724.1, 765079.3.894_3.peg, 765079.3.1399_5.peg, 765079.3.1411_4.peg, WP_002512859.1, HMPREF9577_RS08565, WP_002514638.1, WP_002512636.1, HMPREF9577_RS09615, HMPREF9577_RS00085, WP_002514562.1, HMPREF9577_RS03970, HMPREF9577_RS02370, WP_002520704.1, WP_002513703.1, WP_002515129.1, HMPREF9577_RS00815, HMPREF9577_RS10210, WP_002521859.1, HMPREF9577_RS05920, HMPREF9577_RS03400, HMPREF9577_RS09690, WP_002521779.1, HMPREF9577_RS01835, 765079.3.2328_24.peg, 765079.3.401_22.peg, 765079.3.1800_26.peg, WP_032499749.1, WP_002532461.1, HMPREF9577_RS08840, WP_002513267.1, 765079.3.1513_27.peg, 765079.3.2048_30.peg, 765079.3.694_33.peg, HMPREF9577_RS02815, WP_002514490.1, HMPREF9577_RS04260, 765079.3.2090_36.peg, 765079.3.2047_45.peg